One subsystem of Model Exported from COBRA Toolbox (emilpaulitz/PCM), a genome-scale metabolic model of an organism or community that the file does not name: 38 reactions.

Boundary reactions, chloroplast, enters the system: Photon.

Boundary reactions, cytosol, closed by default: Acetate; Adenosine 5-monophosphate; Coenzyme A; Guanosine diphosphate; beta-D-glucose 6-phosphate; Guanosine triphosphate; Nicotinamide adenine dinucleotide; D-Ribose; (R)-N6-dihydrolipoyl-L-lysyl-(protein); [GP0101] PC(18:1(9Z)_18:2(9Z,12Z)); Glutamate; tRNA(Glu); Sucrose; Deoxycytidine; dCMP; 2-Oxosuccinamate; Methylglyoxal.

Boundary reactions, cytosol, enters the system: CO2, carbon dioxide; Cytidine triphosphate; H2O, water; Hydrosulfide; Nitrite; Sulfate; Uracil; S-Adenosylmethionine; [GP0101] PC(16:0/18:2(9Z,12Z)); [GP0101] PC(18:2(9Z,12Z)/18:2(9Z,12Z)); H+, proton; Magnesium_cation; Pyridoxal phosphate; 5-Methoxytryptamine; Serotonin.

Boundary reactions, chloroplast, closed by default: Starch, X+5 glucose units; O2, oxygen.

Boundary reactions, cytosol, leaves the system: 2-Oxoglutaramate; 3-Aminopropanal.

Boundary reactions, cytosol, both ways: Choline.

Subsystem: import